C5-Branched dibasic acid metabolism - Serratia sp. SCBI
KEGG pathway sers00660
Organism: Serratia sp. SCBI (Prokaryotes > Bacteria > Enterobacteria > Serratia)
Projected from a reference pathway through KEGG orthologs, so not all of it need apply to this organism.
Only part of this genome's gene assignments is listed here.
Class: Metabolism > Carbohydrate metabolism

Isoleucine biosynthesis, pyruvate => 2-oxobutanoate (module M00535, partly present):
1) Pyruvate => (R)-2-Methylmalate. Reaction R07399.
2) (R)-2-Methylmalate <=> 2-Methylmaleate. (R)-2-Methylmalate <=> 2-Methylmaleate + H2O (R03896, EC 4.2.1.35). Catalysed by 3-isopropylmalate/(R)-2-methylmalate dehydratase large subunit: SERRSCBI_03345; 3-isopropylmalate/(R)-2-methylmalate dehydratase small subunit: leuD (SERRSCBI_03340).
3) 2-Methylmaleate <=> D-erythro-3-Methylmalate. 2-Methylmaleate + H2O <=> D-erythro-3-Methylmalate (R03898, EC 4.2.1.35). Catalysed by 3-isopropylmalate/(R)-2-methylmalate dehydratase large subunit: SERRSCBI_03345; 3-isopropylmalate/(R)-2-methylmalate dehydratase small subunit: leuD.
4) D-erythro-3-Methylmalate <=> 2-Oxobutanoate. 2-Oxobutanoate + CO2 + NADH + H+ <=> D-erythro-3-Methylmalate + NAD+ (R00994, EC 1.1.1.85). Catalysed by 3-isopropylmalate dehydrogenase: SERRSCBI_03350.

Further reactions:
Pyruvate => (S)-2-Acetolactate. (S)-2-Acetolactate + CO2 <=> 2 Pyruvate (R00226, EC 2.2.1.6). Catalysed by acetolactate synthase I/II/III large subunit: SERRSCBI_03295, SERRSCBI_03370, SERRSCBI_17225, SERRSCBI_19765, SERRSCBI_22735; acetolactate synthase I/III small subunit: SERRSCBI_03290, ilvH (SERRSCBI_03375); acetolactate synthase II small subunit: ilvM (SERRSCBI_22730).
(S)-2-Acetolactate => (R)-Acetoin. (S)-2-Acetolactate <=> (R)-Acetoin + CO2 (R02948, EC 4.1.1.5). Catalysed by acetolactate decarboxylase: SERRSCBI_17230.
Itaconate <=> Itaconyl-CoA. ATP + Itaconate + CoA <=> ADP + Orthophosphate + Itaconyl-CoA (R02404, EC 6.2.1.5). Catalysed by succinyl-CoA synthetase alpha subunit: SERRSCBI_05835; succinyl-CoA synthetase beta subunit: sucC (SERRSCBI_05830).
